AGORA 1.03 Ruminococcus torques ATCC 27756: Purine catabolism
Organism: Ruminococcus torques ATCC 27756
11 reactions and 5 genes.

1. 5aizc decarboxylase
   5-amino-1-(5-phospho-D-ribosyl)imidazole-4-carboxylate + H+ -> 5-amino-1-(5-phospho-D-ribosyl)imidazole + CO2  (cytosol)
   Genes: 411460.6.peg.1574

2. R06605 (unclear reaction, KEGG)
   5-Hydroxy-2-oxo-4-ureido-2,5-dihydro-1H-imidazole-5-carboxylate + H+ -> (R)-Allantoin + CO2  (cytosol)

3. 2-oxo-4-hydroxy-4-carboxy-5-ureidoimidazoline decarboxylase
   5-Hydroxy-2-oxo-4-ureido-2,5-dihydro-1H-imidazole-5-carboxylate + H+ -> Allantoin + CO2  (cytosol)

4. RE3352C
   5-Hydroxyisourate + H2O <-> Allantoin + CO2  (cytosol)

5. Purine-Nucleoside Phosphorylase (Deoxyadenosine), EC 2.4.2.1
   2-deoxyadenosine + phosphate <-> 2-Deoxy-D-ribose 1-phosphate + Adenine  (cytosol)
   Genes: 411460.6.peg.1141

6. Purine-Nucleoside Phosphorylase (Deoxyguanosine), EC 2.4.2.1, 2.4.2.4
   Deoxyguanosine + phosphate <-> 2-Deoxy-D-ribose 1-phosphate + Guanine  (cytosol)
   Genes: 411460.6.peg.1141

7. Purine-Nucleoside Phosphorylase (Deoxyinosine), EC 2.4.2.1, 2.4.2.4
   Deoxyinosine + phosphate <-> 2-Deoxy-D-ribose 1-phosphate + Hypoxanthine  (cytosol)
   Genes: 411460.6.peg.1141

8. Purine-Nucleoside Phosphorylase (Inosine), EC 2.4.2.1, 2.4.2.15
   Inosine + phosphate <-> Hypoxanthine + alpha-D-Ribose 1-phosphate  (cytosol)
   Genes: 411460.6.peg.1141

9. Purine-Nucleoside Phosphorylase (Guanosine), EC 2.4.2.1, 2.4.2.15
   Guanosine + phosphate <-> Guanine + alpha-D-Ribose 1-phosphate  (cytosol)
   Genes: 411460.6.peg.1141

10. Guanine Deaminase, EC 3.5.4.3
   Guanine + H2O + H+ -> Ammonium + Xanthine  (cytosol)
   Genes: 411460.6.peg.488

11. xanthine phosphoribosyltransferase, EC 2.4.2.22, 2.4.2.8
   5-Phospho-alpha-D-ribose 1-diphosphate + Xanthine -> Diphosphate + Xanthosine 5-phosphate  (cytosol)
   Genes: 411460.6.peg.1029 or 411460.6.peg.904

Genes: 411460.6.peg.1574, 411460.6.peg.488, 411460.6.peg.1141, 411460.6.peg.1029, 411460.6.peg.904